Benzoate degradation in Enterococcus mundtii
Subsystem of 53346.53 (emmamglass/PATHGENN), a genome-scale metabolic model of Enterococcus mundtii. It holds 6 reactions and 5 genes.
The model file names no subsystems; reactions are grouped by the subsystem or pathway that their identifiers have in BiGG, VMH, KEGG or MetaCyc, so a group may be only a fragment of its pathway.
The model names genes by KEGG entries, such as emu:EMQU_2386. These are probably homologs, not this organism's own genes.

reaction | equation | compartment | EC | gene rule | PMID
Catechol:oxygen 2,3-oxidoreductase(decyclizing) | Catechol + O2 -> 2-Hydroxymuconic semialdehyde + H+ | cytosol | 1.13.11.2 | emu:EMQU_2386 | -
2-Hydroxymuconate-Semialdehyde Formylhydrolase | H2O + 2-Hydroxymuconic semialdehyde -> Formate + H+ + Oxopent-4-enoate | cytosol | 3.7.1.9 | - | -
2,3-dihydroxybenzenesulfonate 2,3-dioxygenase | 3-Sulfocatechol + H2O + O2 -> 2-Hydroxymuconate + 2 H+ + Sulfite | cytosol | 1.13.11.2 | emu:EMQU_2386 | -
4-oxalocrotonate tautomerase | 2-Hydroxymuconate <-> 4-Oxalocrotonate | cytosol | 5.3.2.-, 5.3.2.6 | efc:EFAU004_01302 | -
4-Carboxymuconolactone carboxy-lyase | 4-Carboxymuconolactone + H+ -> 3-oxoadipate-enol-lactone + CO2 | cytosol | 4.1.1.44 | rsc:RCFBP_11121 or llj:LG36_0836 | -
4-Carboxymethylbut-3-en-4-olide enol-lactonohydrolase | 3-oxoadipate-enol-lactone + H2O <-> 3-Oxoadipate + H+ | cytosol | 3.1.1.24 | psyt:DSAG12_01232 | -